Glycerophospholipid metabolism in an organism or community that the file does not name (part 1 of 2)
Subsystem of E_coli_H10407 (behzadk/ParaGEM), a genome-scale metabolic model of an organism or community that the file does not name. It holds 224 reactions and 28 genes.
The model file names no subsystems; reactions are grouped by the subsystem or pathway that their identifiers have in BiGG, VMH, KEGG or MetaCyc, so a group may be only a fragment of its pathway.

reaction | equation | compartment | EC | gene rule | PMID
ACPPAT120: Acyl-(acyl carrier protein):phosphate acyltransferase (C12:0) | Dodecanoyl-ACP (n-C12:0ACP) + H+ + Phosphate -> Acyl carrier protein + Dodecanoly-phosphate (n-C12:0) | cytosol | - | CBJ00663_1 and CBJ00667_1 | -
APG3PAT120: Acyl-phosphate:glycerol-3-phosphate acyltransferase (C12:0) | Dodecanoly-phosphate (n-C12:0) + Glycerol 3-phosphate -> 1-dodecanoyl-sn-glycerol 3-phosphate + H+ + Phosphate | cytosol | - | CBJ02830_1 | -
AGPAT120: 1-tetradecanoyl-sn-glycerol 3-phosphate O-acyltransferase (n-C12:0) | 1-dodecanoyl-sn-glycerol 3-phosphate + Dodecanoyl-ACP (n-C12:0ACP) -> Acyl carrier protein + 1,2-didodecanoyl-sn-glycerol 3-phosphate | cytosol | 2.3.1.51 | CBJ02789_1 | -
DASYN120: CDP-diacylglycerol synthetase (n-C12:0) | CTP + H+ + 1,2-didodecanoyl-sn-glycerol 3-phosphate -> CDP-1,2-didodecanoylglycerol + Diphosphate | cytosol | 2.7.7.41 | CBI99671_1 or CBJ00984_1 | -
CDAPPA120: CDP-Diacylglycerol pyrophostatase (n-C12:0) | CDP-1,2-didodecanoylglycerol + H2O -> CMP + 2 H+ + 1,2-didodecanoyl-sn-glycerol 3-phosphate | cytosol | 3.6.1.26 | CBJ03692_1 | -
PAPA120: Phosphatidate phosphatase (n-C12:0) | H2O + 1,2-didodecanoyl-sn-glycerol 3-phosphate -> 1,2-Diacyl-sn-glycerol (didodecanoyl, n-C12:0) + Phosphate | cytosol | - | CBJ00885_1 | -
DAGK120: Diacylglycerol kinase (n-C12:0) | 1,2-Diacyl-sn-glycerol (didodecanoyl, n-C12:0) + ATP -> ADP + H+ + 1,2-didodecanoyl-sn-glycerol 3-phosphate | cytosol | - | CBJ03803_1 | -
PGSA120: Phosphatidylglycerol synthase (n-C12:0) | CDP-1,2-didodecanoylglycerol + Glycerol 3-phosphate -> CMP + H+ + Phosphatidylglycerophosphate (didodecanoyl, n-C12:0) | cytosol | 2.7.8.5 | CBJ01523_1 | -
PGPP120: Phosphatidylglycerol phosphate phosphatase (n-C14:0) | H2O + Phosphatidylglycerophosphate (didodecanoyl, n-C12:0) -> Phosphatidylglycerol (didodecanoyl, n-C12:0) + Phosphate | cytosol | 3.1.3.27 | CBI99976_1 or CBJ00885_1 | -
PSSA120: Phosphatidylserine syntase (n-C12:0) | CDP-1,2-didodecanoylglycerol + L-Serine -> CMP + H+ + Phosphatidylserine (didodecanoyl, n-C12:0) | cytosol | 2.7.8.8 | CBJ02302_1 | -
PSD120: Phosphatidylserine decarboxylase (n-C12:0) | H+ + Phosphatidylserine (didodecanoyl, n-C12:0) -> CO2 + Phosphatidylethanolamine (didodecanoyl, n-C12:0) | cytosol | 4.1.1.65 | CBJ04018_1 | -
APH120: Acylphosphatase (C12:0) | Dodecanoly-phosphate (n-C12:0) + H2O -> Dodecanoate (n-C12:0) + 2 H+ + Phosphate | cytosol | - | CBJ00547_1 | -
2AGPEAT120: 2-acyl-glycerophospho-ethanolamine acyltransferase (n-C12:0) | 2-Acyl-sn-glycero-3-phosphoethanolamine (n-C12:0) + ATP + Dodecanoate (n-C12:0) -> AMP + Phosphatidylethanolamine (didodecanoyl, n-C12:0) + Diphosphate | cytosol | - | CBJ02525_1 | -
2AGPGAT120: 2-acyl-glycerophospho-glycerol acyltransferase (n-C12:0) | 2-Acyl-sn-glycero-3-phosphoglycerol (n-C12:0) + ATP + Dodecanoate (n-C12:0) -> AMP + Phosphatidylglycerol (didodecanoyl, n-C12:0) + Diphosphate | cytosol | - | CBJ02525_1 | -
ACPPAT140: Acyl-(acyl carrier protein):phosphate acyltransferase (C14:0) | H+ + Myristoyl-ACP (n-C14:0ACP) + Phosphate -> Acyl carrier protein + Tetradecanoyl-phosphate (n-C14:0) | cytosol | - | CBJ00663_1 and CBJ00667_1 | -
APG3PAT140: Acyl-phosphate:glycerol-3-phosphate acyltransferase (C14:0) | Glycerol 3-phosphate + Tetradecanoyl-phosphate (n-C14:0) -> 1-tetradecanoyl-sn-glycerol 3-phosphate + H+ + Phosphate | cytosol | - | CBJ02830_1 | -
AGPAT140: 1-tetradecanoyl-sn-glycerol 3-phosphate O-acyltransferase (n-C14:0) | 1-tetradecanoyl-sn-glycerol 3-phosphate + Myristoyl-ACP (n-C14:0ACP) -> Acyl carrier protein + 1,2-ditetradecanoyl-sn-glycerol 3-phosphate | cytosol | 2.3.1.51 | CBJ02789_1 | -
DASYN140: CDP-diacylglycerol synthetase (n-C14:0) | CTP + H+ + 1,2-ditetradecanoyl-sn-glycerol 3-phosphate -> CDP-1,2-ditetradecanoylglycerol + Diphosphate | cytosol | 2.7.7.41 | CBI99671_1 or CBJ00984_1 | -
CDAPPA140: CDP-Diacylglycerol pyrophostatase (n-C14:0) | CDP-1,2-ditetradecanoylglycerol + H2O -> CMP + 2 H+ + 1,2-ditetradecanoyl-sn-glycerol 3-phosphate | cytosol | 3.6.1.26 | CBJ03692_1 | -
PAPA140: Phosphatidate phosphatase (n-C14:0) | H2O + 1,2-ditetradecanoyl-sn-glycerol 3-phosphate -> 1,2-Diacyl-sn-glycerol (ditetradecanoyl, n-C14:0) + Phosphate | cytosol | - | CBJ00885_1 | -
DAGK140: Diacylglycerol kinase (n-C14:0) | 1,2-Diacyl-sn-glycerol (ditetradecanoyl, n-C14:0) + ATP -> ADP + H+ + 1,2-ditetradecanoyl-sn-glycerol 3-phosphate | cytosol | - | CBJ03803_1 | -
PGSA140: Phosphatidylglycerol synthase (n-C14:0) | CDP-1,2-ditetradecanoylglycerol + Glycerol 3-phosphate -> CMP + H+ + Phosphatidylglycerophosphate (ditetradecanoyl, n-C14:0) | cytosol | - | CBJ01523_1 | -
PGPP140: Phosphatidylglycerol phosphate phosphatase (n-C14:0) | H2O + Phosphatidylglycerophosphate (ditetradecanoyl, n-C14:0) -> Phosphatidylglycerol (ditetradecanoyl, n-C14:0) + Phosphate | cytosol | - | CBI99976_1 or CBJ00885_1 | -
PSSA140: Phosphatidylserine syntase (n-C14:0) | CDP-1,2-ditetradecanoylglycerol + L-Serine -> CMP + H+ + Phosphatidylserine (ditetradecanoyl, n-C14:0) | cytosol | - | CBJ02302_1 | -
PSD140: Phosphatidylserine decarboxylase (n-C14:0) | H+ + Phosphatidylserine (ditetradecanoyl, n-C14:0) -> CO2 + Phosphatidylethanolamine (ditetradecanoyl, n-C14:0) | cytosol | - | CBJ04018_1 | -
APH140: Acylphosphatase (C14:0) | H2O + Tetradecanoyl-phosphate (n-C14:0) -> 2 H+ + Phosphate + Tetradecanoate (n-C14:0) | cytosol | - | CBJ00547_1 | -
2AGPEAT140: 2-acyl-glycerophospho-ethanolamine acyltransferase (n-C14:0) | 2-Acyl-sn-glycero-3-phosphoethanolamine (n-C14:0) + ATP + Tetradecanoate (n-C14:0) -> AMP + Phosphatidylethanolamine (ditetradecanoyl, n-C14:0) + Diphosphate | cytosol | - | CBJ02525_1 | -
2AGPGAT140: 2-acyl-glycerophospho-glycerol acyltransferase (n-C14:0) | 2-Acyl-sn-glycero-3-phosphoglycerol (n-C14:0) + ATP + Tetradecanoate (n-C14:0) -> AMP + Phosphatidylglycerol (ditetradecanoyl, n-C14:0) + Diphosphate | cytosol | - | CBJ02525_1 | -
ACPPAT141: Acyl-(acyl carrier protein):phosphate acyltransferase (C14:1) | H+ + Phosphate + Cis-tetradec-7-enoyl-[acyl-carrier protein] (n-C14:1) -> Acyl carrier protein + Tetradecanoyl-phosphate (n-C14:1) | cytosol | - | CBJ00663_1 and CBJ00667_1 | -
APG3PAT141: Acyl-phosphate:glycerol-3-phosphate acyltransferase (C14:1) | Glycerol 3-phosphate + Tetradecanoyl-phosphate (n-C14:1) -> 1-tetradec-7-enoyl-sn-glycerol 3-phosphate + H+ + Phosphate | cytosol | - | CBJ02830_1 | -
AGPAT141: 1-tetradec-7-enoyl-sn-glycerol 3-phosphate O-acyltransferase (n-C14:1) | 1-tetradec-7-enoyl-sn-glycerol 3-phosphate + Cis-tetradec-7-enoyl-[acyl-carrier protein] (n-C14:1) -> Acyl carrier protein + 1,2-ditetradec-7-enoyl-sn-glycerol 3-phosphate | cytosol | 2.3.1.51 | CBJ02789_1 | -
DASYN141: CDP-diacylglycerol synthetase (n-C14:1) | CTP + H+ + 1,2-ditetradec-7-enoyl-sn-glycerol 3-phosphate -> CDP-1,2-ditetradec-7-enoylglycerol + Diphosphate | cytosol | 2.7.7.41 | CBI99671_1 or CBJ00984_1 | -
CDAPPA141: CDP-Diacylglycerol pyrophostatase (n-C14:1) | CDP-1,2-ditetradec-7-enoylglycerol + H2O -> CMP + 2 H+ + 1,2-ditetradec-7-enoyl-sn-glycerol 3-phosphate | cytosol | 3.6.1.26 | CBJ03692_1 | -
PAPA141: Phosphatidate phosphatase (n-C14:1) | H2O + 1,2-ditetradec-7-enoyl-sn-glycerol 3-phosphate -> 1,2-Diacyl-sn-glycerol (ditetradec-7-enoyl, n-C14:1) + Phosphate | cytosol | - | CBJ00885_1 | -
DAGK141: Diacylglycerol kinase (n-C14:1) | 1,2-Diacyl-sn-glycerol (ditetradec-7-enoyl, n-C14:1) + ATP -> ADP + H+ + 1,2-ditetradec-7-enoyl-sn-glycerol 3-phosphate | cytosol | - | CBJ03803_1 | -
PGSA141: Phosphatidylglycerol synthase (n-C14:1) | CDP-1,2-ditetradec-7-enoylglycerol + Glycerol 3-phosphate -> CMP + H+ + Phosphatidylglycerophosphate (ditetradec-7-enoyl, n-C14:1) | cytosol | - | CBJ01523_1 | -
PGPP141: Phosphatidylglycerol phosphate phosphatase (n-C14:1) | H2O + Phosphatidylglycerophosphate (ditetradec-7-enoyl, n-C14:1) -> Phosphatidylglycerol (ditetradec-7-enoyl, n-C14:1) + Phosphate | cytosol | - | CBI99976_1 or CBJ00885_1 | -
PSSA141: Phosphatidylserine syntase (n-C14:1) | CDP-1,2-ditetradec-7-enoylglycerol + L-Serine -> CMP + H+ + Phosphatidylserine (ditetradec-7-enoyl, n-C14:1) | cytosol | - | CBJ02302_1 | -
PSD141: Phosphatidylserine decarboxylase (n-C14:1) | H+ + Phosphatidylserine (ditetradec-7-enoyl, n-C14:1) -> CO2 + Phosphatidylethanolamine (ditetradec-7-enoyl, n-C14:1) | cytosol | - | CBJ04018_1 | -
APH141: Acylphosphatase (C14:1) | H2O + Tetradecanoyl-phosphate (n-C14:1) -> 2 H+ + Phosphate + Tetradecenoate (n-C14:1) | cytosol | - | CBJ00547_1 | -
2AGPEAT141: 2-acyl-glycerophospho-ethanolamine acyltransferase (n-C14:1) | 2-Acyl-sn-glycero-3-phosphoethanolamine (n-C14:1) + ATP + Tetradecenoate (n-C14:1) -> AMP + Phosphatidylethanolamine (ditetradec-7-enoyl, n-C14:1) + Diphosphate | cytosol | - | CBJ02525_1 | -
2AGPGAT141: 2-acyl-glycerophospho-glycerol acyltransferase (n-C14:1) | 2-Acyl-sn-glycero-3-phosphoglycerol (n-C14:1) + ATP + Tetradecenoate (n-C14:1) -> AMP + Phosphatidylglycerol (ditetradec-7-enoyl, n-C14:1) + Diphosphate | cytosol | - | CBJ02525_1 | -
ACPPAT160: Acyl-(acyl carrier protein):phosphate acyltransferase (C16:0) | H+ + Palmitoyl-ACP (n-C16:0ACP) + Phosphate -> Acyl carrier protein + Hexadecanoyl-phosphate (n-C16:0) | cytosol | - | CBJ00663_1 and CBJ00667_1 | -
APG3PAT160: Acyl-phosphate:glycerol-3-phosphate acyltransferase (C16:0) | Glycerol 3-phosphate + Hexadecanoyl-phosphate (n-C16:0) -> 1-hexadecanoyl-sn-glycerol 3-phosphate + H+ + Phosphate | cytosol | - | CBJ02830_1 | -
AGPAT160: 1-hexadecanoyl-sn-glycerol 3-phosphate O-acyltransferase (n-C16:0) | 1-hexadecanoyl-sn-glycerol 3-phosphate + Palmitoyl-ACP (n-C16:0ACP) -> Acyl carrier protein + 1,2-dihexadecanoyl-sn-glycerol 3-phosphate | cytosol | 2.3.1.51 | CBJ02671_1 or CBJ02789_1 | -
DASYN160: CDP-diacylglycerol synthetase (n-C16:0) | CTP + H+ + 1,2-dihexadecanoyl-sn-glycerol 3-phosphate -> CDP-1,2-dihexadecanoylglycerol + Diphosphate | cytosol | 2.7.7.41 | CBI99671_1 or CBJ00984_1 | -
CDAPPA160: CDP-Diacylglycerol pyrophostatase (n-C16:0) | CDP-1,2-dihexadecanoylglycerol + H2O -> CMP + 2 H+ + 1,2-dihexadecanoyl-sn-glycerol 3-phosphate | cytosol | 3.6.1.26 | CBJ03692_1 | -
PAPA160: Phosphatidate phosphatase (n-C16:0) | H2O + 1,2-dihexadecanoyl-sn-glycerol 3-phosphate -> 1,2-Diacyl-sn-glycerol (dihexadecanoyl, n-C16:0) + Phosphate | cytosol | 3.1.3.4 | CBJ00885_1 | -
DAGK160: Diacylglycerol kinase (n-C16:0) | 1,2-Diacyl-sn-glycerol (dihexadecanoyl, n-C16:0) + ATP -> ADP + H+ + 1,2-dihexadecanoyl-sn-glycerol 3-phosphate | cytosol | 2.7.1.107 | CBJ03803_1 | -
PGSA160: Phosphatidylglycerol synthase (n-C16:0) | CDP-1,2-dihexadecanoylglycerol + Glycerol 3-phosphate -> CMP + H+ + Phosphatidylglycerophosphate (dihexadecanoyl, n-C16:0) | cytosol | 2.7.8.5 | CBJ01523_1 | -
PGPP160: Phosphatidylglycerol phosphate phosphatase (n-C16:0) | H2O + Phosphatidylglycerophosphate (dihexadecanoyl, n-C16:0) -> Phosphatidylglycerol (dihexadecanoyl, n-C16:0) + Phosphate | cytosol | 3.1.3.27 | CBI99976_1 or CBJ00885_1 | -
PSSA160: Phosphatidylserine syntase (n-C16:0) | CDP-1,2-dihexadecanoylglycerol + L-Serine -> CMP + H+ + Phosphatidylserine (dihexadecanoyl, n-C16:0) | cytosol | 2.7.8.8 | CBJ02302_1 | -
PSD160: Phosphatidylserine decarboxylase (n-C16:0) | H+ + Phosphatidylserine (dihexadecanoyl, n-C16:0) -> CO2 + Phosphatidylethanolamine (dihexadecanoyl, n-C16:0) | cytosol | 4.1.1.65 | CBJ04018_1 | -
APH160: Acylphosphatase (C16:0) | H2O + Hexadecanoyl-phosphate (n-C16:0) -> 2 H+ + Hexadecanoate (n-C16:0) + Phosphate | cytosol | - | CBJ00547_1 | -
2AGPEAT160: 2-acyl-glycerophospho-ethanolamine acyltransferase (n-C16:0) | 2-Acyl-sn-glycero-3-phosphoethanolamine (n-C16:0) + ATP + Hexadecanoate (n-C16:0) -> AMP + Phosphatidylethanolamine (dihexadecanoyl, n-C16:0) + Diphosphate | cytosol | 2.3.1.40 | CBJ02525_1 | -
2AGPGAT160: 2-acyl-glycerophospho-glycerol acyltransferase (n-C16:0) | 2-Acyl-sn-glycero-3-phosphoglycerol (n-C16:0) + ATP + Hexadecanoate (n-C16:0) -> AMP + Phosphatidylglycerol (dihexadecanoyl, n-C16:0) + Diphosphate | cytosol | - | CBJ02525_1 | -
ACPPAT161: Acyl-(acyl carrier protein):phosphate acyltransferase (C16:1) | H+ + Cis-hexadec-9-enoyl-[acyl-carrier protein] (n-C16:1) + Phosphate -> Acyl carrier protein + Hexadecanoyl-phosphate (n-C16:1) | cytosol | - | CBJ00663_1 and CBJ00667_1 | -
APG3PAT161: Acyl-phosphate:glycerol-3-phosphate acyltransferase (C16:1) | Glycerol 3-phosphate + Hexadecanoyl-phosphate (n-C16:1) -> 1-hexadec-9-enoyl-sn-glycerol 3-phosphate + H+ + Phosphate | cytosol | - | CBJ02830_1 | -
AGPAT161: 1-hexadec-7-enoyl-sn-glycerol 3-phosphate O-acyltransferase (n-C16:1) | 1-hexadec-9-enoyl-sn-glycerol 3-phosphate + Cis-hexadec-9-enoyl-[acyl-carrier protein] (n-C16:1) -> Acyl carrier protein + 1,2-dihexadec-9-enoyl-sn-glycerol 3-phosphate | cytosol | 2.3.1.51 | CBJ02789_1 | -
DASYN161: CDP-diacylglycerol synthetase (n-C16:1) | CTP + H+ + 1,2-dihexadec-9-enoyl-sn-glycerol 3-phosphate -> CDP-1,2-dihexadec-9-enoylglycerol + Diphosphate | cytosol | 2.7.7.41 | CBI99671_1 or CBJ00984_1 | -
CDAPPA161: CDP-Diacylglycerol pyrophostatase (n-C16:1) | CDP-1,2-dihexadec-9-enoylglycerol + H2O -> CMP + 2 H+ + 1,2-dihexadec-9-enoyl-sn-glycerol 3-phosphate | cytosol | 3.6.1.26 | CBJ03692_1 | -
PAPA161: Phosphatidate phosphatase (n-C16:1) | H2O + 1,2-dihexadec-9-enoyl-sn-glycerol 3-phosphate -> 1,2-Diacyl-sn-glycerol (dihexadec-9-enoyl, n-C16:1) + Phosphate | cytosol | - | CBJ00885_1 | -
DAGK161: Diacylglycerol kinase (n-C16:1) | 1,2-Diacyl-sn-glycerol (dihexadec-9-enoyl, n-C16:1) + ATP -> ADP + H+ + 1,2-dihexadec-9-enoyl-sn-glycerol 3-phosphate | cytosol | - | CBJ03803_1 | -
PGSA161: Phosphatidylglycerol synthase (n-C16:1) | CDP-1,2-dihexadec-9-enoylglycerol + Glycerol 3-phosphate -> CMP + H+ + Phosphatidylglycerophosphate (dihexadec-9-enoyl, n-C16:1) | cytosol | 2.7.8.5 | CBJ01523_1 | -
PGPP161: Phosphatidylglycerol phosphate phosphatase (n-C16:1) | H2O + Phosphatidylglycerophosphate (dihexadec-9-enoyl, n-C16:1) -> Phosphatidylglycerol (dihexadec-9-enoyl, n-C16:1) + Phosphate | cytosol | 3.1.3.27 | CBI99976_1 or CBJ00885_1 | -
PSSA161: Phosphatidylserine syntase (n-C16:1) | CDP-1,2-dihexadec-9-enoylglycerol + L-Serine -> CMP + H+ + Phosphatidylserine (dihexadec-9-enoyl, n-C16:1) | cytosol | 2.7.8.8 | CBJ02302_1 | -
PSD161: Phosphatidylserine decarboxylase (n-C16:1) | H+ + Phosphatidylserine (dihexadec-9-enoyl, n-C16:1) -> CO2 + Phosphatidylethanolamine (dihexadec-9enoyl, n-C16:1) | cytosol | 4.1.1.65 | CBJ04018_1 | -
APH161: Acylphosphatase (C16:1) | H2O + Hexadecanoyl-phosphate (n-C16:1) -> 2 H+ + Hexadecenoate (n-C16:1) + Phosphate | cytosol | - | CBJ00547_1 | -
2AGPEAT161: 2-acyl-glycerophospho-ethanolamine acyltransferase (n-C16:1) | 2-Acyl-sn-glycero-3-phosphoethanolamine (n-C16:1) + ATP + Hexadecenoate (n-C16:1) -> AMP + Phosphatidylethanolamine (dihexadec-9enoyl, n-C16:1) + Diphosphate | cytosol | - | CBJ02525_1 | -
2AGPGAT161: 2-acyl-glycerophospho-glycerol acyltransferase (n-C16:1) | 2-Acyl-sn-glycero-3-phosphoglycerol (n-C16:1) + ATP + Hexadecenoate (n-C16:1) -> AMP + Phosphatidylglycerol (dihexadec-9-enoyl, n-C16:1) + Diphosphate | cytosol | - | CBJ02525_1 | -
ACPPAT180: Acyl-(acyl carrier protein):phosphate acyltransferase (C18:0) | H+ + Octadecanoyl-ACP (n-C18:0ACP) + Phosphate -> Acyl carrier protein + Octadecanoyl-phosphate (n-C18:0) | cytosol | - | CBJ00663_1 and CBJ00667_1 | -
APG3PAT180: Acyl-phosphate:glycerol-3-phosphate acyltransferase (C18:0) | Glycerol 3-phosphate + Octadecanoyl-phosphate (n-C18:0) -> 1-octadecanoyl-sn-glycerol 3-phosphate + H+ + Phosphate | cytosol | - | CBJ02830_1 | -
AGPAT180: 1-octadecanoyl-sn-glycerol 3-phosphate O-acyltransferase (n-C18:0) | 1-octadecanoyl-sn-glycerol 3-phosphate + Octadecanoyl-ACP (n-C18:0ACP) -> Acyl carrier protein + 1,2-dioctadecanoyl-sn-glycerol 3-phosphate | cytosol | 2.3.1.51 | CBJ02789_1 | -
DASYN180: CDP-diacylglycerol synthetase (n-C18:0) | CTP + H+ + 1,2-dioctadecanoyl-sn-glycerol 3-phosphate -> CDP-1,2-dioctadecanoylglycerol + Diphosphate | cytosol | 2.7.7.41 | CBI99671_1 or CBJ00984_1 | -
CDAPPA180: CDP-Diacylglycerol pyrophostatase (n-C18:0) | CDP-1,2-dioctadecanoylglycerol + H2O -> CMP + 2 H+ + 1,2-dioctadecanoyl-sn-glycerol 3-phosphate | cytosol | 3.6.1.26 | CBJ03692_1 | -
PAPA180: Phosphatidate phosphatase (n-C18:0) | H2O + 1,2-dioctadecanoyl-sn-glycerol 3-phosphate -> 1,2-Diacyl-sn-glycerol (dioctadecanoyl, n-C18:0) + Phosphate | cytosol | - | CBJ00885_1 | -
DAGK180: Diacylglycerol kinase (n-C18:0) | 1,2-Diacyl-sn-glycerol (dioctadecanoyl, n-C18:0) + ATP -> ADP + H+ + 1,2-dioctadecanoyl-sn-glycerol 3-phosphate | cytosol | - | CBJ03803_1 | -
PGSA180: Phosphatidylglycerol synthase (n-C18:0) | CDP-1,2-dioctadecanoylglycerol + Glycerol 3-phosphate -> CMP + H+ + Phosphatidylglycerophosphate (dioctadecanoyl, n-C18:0) | cytosol | 2.7.8.5 | CBJ01523_1 | -
PGPP180: Phosphatidylglycerol phosphate phosphatase (n-C18:0) | H2O + Phosphatidylglycerophosphate (dioctadecanoyl, n-C18:0) -> Phosphatidylglycerol (dioctadecanoyl, n-C18:0) + Phosphate | cytosol | 3.1.3.27 | CBI99976_1 or CBJ00885_1 | -
PSSA180: Phosphatidylserine syntase (n-C18:0) | CDP-1,2-dioctadecanoylglycerol + L-Serine -> CMP + H+ + Phosphatidylserine (dioctadecanoyl, n-C18:0) | cytosol | 2.7.8.8 | CBJ02302_1 | -
PSD180: Phosphatidylserine decarboxylase (n-C18:0) | H+ + Phosphatidylserine (dioctadecanoyl, n-C18:0) -> CO2 + Phosphatidylethanolamine (dioctadecanoyl, n-C18:0) | cytosol | 4.1.1.65 | CBJ04018_1 | -
APH180: Acylphosphatase (C18:0) | H2O + Octadecanoyl-phosphate (n-C18:0) -> 2 H+ + Octadecanoate (n-C18:0) + Phosphate | cytosol | - | CBJ00547_1 | -
2AGPEAT180: 2-acyl-glycerophospho-ethanolamine acyltransferase (n-C18:0) | 2-Acyl-sn-glycero-3-phosphoethanolamine (n-C18:0) + ATP + Octadecanoate (n-C18:0) -> AMP + Phosphatidylethanolamine (dioctadecanoyl, n-C18:0) + Diphosphate | cytosol | 2.3.1.40 | CBJ02525_1 | -
2AGPGAT180: 2-acyl-glycerophospho-glycerol acyltransferase (n-C18:0) | 2-Acyl-sn-glycero-3-phosphoglycerol (n-C18:0) + ATP + Octadecanoate (n-C18:0) -> AMP + Phosphatidylglycerol (dioctadecanoyl, n-C18:0) + Diphosphate | cytosol | - | CBJ02525_1 | -
ACPPAT181: Acyl-(acyl carrier protein):phosphate acyltransferase (C18:1) | H+ + Cis-octadec-11-enoyl-[acyl-carrier protein] (n-C18:1) + Phosphate -> Acyl carrier protein + Octadecanoyl-phosphate (n-C18:1) | cytosol | - | CBJ00663_1 and CBJ00667_1 | -
APG3PAT181: Acyl-phosphate:glycerol-3-phosphate acyltransferase (C18:1) | Glycerol 3-phosphate + Octadecanoyl-phosphate (n-C18:1) -> 1-octadec-11-enoyl-sn-glycerol 3-phosphate + H+ + Phosphate | cytosol | - | CBJ02830_1 | -
AGPAT181: 1-octadec-7-enoyl-sn-glycerol 3-phosphate O-acyltransferase (n-C18:1) | 1-octadec-11-enoyl-sn-glycerol 3-phosphate + Cis-octadec-11-enoyl-[acyl-carrier protein] (n-C18:1) -> Acyl carrier protein + 1,2-dioctadec-11-enoyl-sn-glycerol 3-phosphate | cytosol | 2.3.1.51 | CBJ02789_1 | -
DASYN181: CDP-diacylglycerol synthetase (n-C18:1) | CTP + H+ + 1,2-dioctadec-11-enoyl-sn-glycerol 3-phosphate -> CDP-1,2-dioctadec-11-enoylglycerol + Diphosphate | cytosol | 2.7.7.41 | CBI99671_1 or CBJ00984_1 | -
CDAPPA181: CDP-Diacylglycerol pyrophostatase (n-C18:1) | CDP-1,2-dioctadec-11-enoylglycerol + H2O -> CMP + 2 H+ + 1,2-dioctadec-11-enoyl-sn-glycerol 3-phosphate | cytosol | 3.6.1.26 | CBJ03692_1 | -
PAPA181: Phosphatidate phosphatase (n-C18:1) | H2O + 1,2-dioctadec-11-enoyl-sn-glycerol 3-phosphate -> 1,2-Diacyl-sn-glycerol (dioctadec-11-enoyl, n-C18:1) + Phosphate | cytosol | - | CBJ00885_1 | -
DAGK181: Diacylglycerol kinase (n-C18:1) | 1,2-Diacyl-sn-glycerol (dioctadec-11-enoyl, n-C18:1) + ATP -> ADP + H+ + 1,2-dioctadec-11-enoyl-sn-glycerol 3-phosphate | cytosol | - | CBJ03803_1 | -
PGSA181: Phosphatidylglycerol synthase (n-C18:1) | CDP-1,2-dioctadec-11-enoylglycerol + Glycerol 3-phosphate -> CMP + H+ + Phosphatidylglycerophosphate (dioctadec-11-enoyl, n-C18:1) | cytosol | 2.7.8.5 | CBJ01523_1 | -
PGPP181: Phosphatidylglycerol phosphate phosphatase (n-C18:1) | H2O + Phosphatidylglycerophosphate (dioctadec-11-enoyl, n-C18:1) -> Phosphatidylglycerol (dioctadec-11-enoyl, n-C18:1) + Phosphate | cytosol | 3.1.3.27 | CBI99976_1 or CBJ00885_1 | -
PSSA181: Phosphatidylserine syntase (n-C18:1) | CDP-1,2-dioctadec-11-enoylglycerol + L-Serine -> CMP + H+ + Phosphatidylserine (dioctadec-11-enoyl, n-C18:1) | cytosol | 2.7.8.8 | CBJ02302_1 | -
PSD181: Phosphatidylserine decarboxylase (n-C18:1) | H+ + Phosphatidylserine (dioctadec-11-enoyl, n-C18:1) -> CO2 + Phosphatidylethanolamine (dioctadec-11-enoyl, n-C18:1) | cytosol | 4.1.1.65 | CBJ04018_1 | -
APH181: Acylphosphatase (C18:1) | H2O + Octadecanoyl-phosphate (n-C18:1) -> 2 H+ + Octadecenoate (n-C18:1) + Phosphate | cytosol | - | CBJ00547_1 | -
2AGPEAT181: 2-acyl-glycerophospho-ethanolamine acyltransferase (n-C18:1) | 2-Acyl-sn-glycero-3-phosphoethanolamine (n-C18:1) + ATP + Octadecenoate (n-C18:1) -> AMP + Phosphatidylethanolamine (dioctadec-11-enoyl, n-C18:1) + Diphosphate | cytosol | - | CBJ02525_1 | -
2AGPGAT181: 2-acyl-glycerophospho-glycerol acyltransferase (n-C18:1) | 2-Acyl-sn-glycero-3-phosphoglycerol (n-C18:1) + ATP + Octadecenoate (n-C18:1) -> AMP + Phosphatidylglycerol (dioctadec-11-enoyl, n-C18:1) + Diphosphate | cytosol | - | CBJ02525_1 | -
ALR4x: Aldose reductase (acetol) | Acetol + H+ + Nicotinamide adenine dinucleotide - reduced -> (R)-Propane-1,2-diol + Nicotinamide adenine dinucleotide | cytosol | - | CBJ03719_1 | -
GPDDA1: Glycerophosphodiester phosphodiesterase (Glycerophosphocholine) | Sn-Glycero-3-phosphocholine + H2O -> Choline + Glycerol 3-phosphate + H+ | cytosol | 3.1.4.46 | CBJ01876_1 or CBJ03196_1 | -
G3PAT120: Glycerol-3-phosphate acyltransferase (C12:0) | Dodecanoyl-ACP (n-C12:0ACP) + Glycerol 3-phosphate -> 1-dodecanoyl-sn-glycerol 3-phosphate + Acyl carrier protein | cytosol | 2.3.1.15 | CBJ03802_1 or (CBJ00667_1 and CBJ03802_1) | -
G3PAT140: Glycerol-3-phosphate acyltransferase (C14:0) | Glycerol 3-phosphate + Myristoyl-ACP (n-C14:0ACP) -> 1-tetradecanoyl-sn-glycerol 3-phosphate + Acyl carrier protein | cytosol | 2.3.1.15 | CBJ03802_1 or (CBJ00667_1 and CBJ03802_1) | -
G3PAT141: Glycerol-3-phosphate acyltransferase (C14:1) | Glycerol 3-phosphate + Cis-tetradec-7-enoyl-[acyl-carrier protein] (n-C14:1) -> 1-tetradec-7-enoyl-sn-glycerol 3-phosphate + Acyl carrier protein | cytosol | 2.3.1.15 | CBJ03802_1 or (CBJ00667_1 and CBJ03802_1) | -
G3PAT160: Glycerol-3-phosphate acyltransferase (C16:0) | Glycerol 3-phosphate + Palmitoyl-ACP (n-C16:0ACP) -> 1-hexadecanoyl-sn-glycerol 3-phosphate + Acyl carrier protein | cytosol | 2.3.1.15 | CBJ03802_1 or (CBJ00667_1 and CBJ03802_1) | -
G3PAT161: Glycerol-3-phosphate acyltransferase (C16:1) | Glycerol 3-phosphate + Cis-hexadec-9-enoyl-[acyl-carrier protein] (n-C16:1) -> 1-hexadec-9-enoyl-sn-glycerol 3-phosphate + Acyl carrier protein | cytosol | 2.3.1.15 | CBJ03802_1 or (CBJ00667_1 and CBJ03802_1) | -
G3PAT180: Glycerol-3-phosphate acyltransferase (C18:0) | Glycerol 3-phosphate + Octadecanoyl-ACP (n-C18:0ACP) -> 1-octadecanoyl-sn-glycerol 3-phosphate + Acyl carrier protein | cytosol | 2.3.1.15 | CBJ03802_1 or (CBJ00667_1 and CBJ03802_1) | -
G3PAT181: Glycerol-3-phosphate acyltransferase (C18:1) | Glycerol 3-phosphate + Cis-octadec-11-enoyl-[acyl-carrier protein] (n-C18:1) -> 1-octadec-11-enoyl-sn-glycerol 3-phosphate + Acyl carrier protein | cytosol | 2.3.1.15 | CBJ03802_1 or (CBJ00667_1 and CBJ03802_1) | -
G3PD1: Glycerol-3-phosphate dehydrogenase (NAD) | Glycerol 3-phosphate + Nicotinamide adenine dinucleotide <-> Dihydroxyacetone phosphate + H+ + Nicotinamide adenine dinucleotide - reduced | cytosol | 1.1.1.94 | CBJ02357_1 | -
GPDDA1pp: Glycerophosphodiester phosphodiesterase (Glycerophosphocholine) | Sn-Glycero-3-phosphocholine + H2O -> Choline + Glycerol 3-phosphate + H+ | periplasm | 3.1.4.46 | CBJ01876_1 | -
GPDDA3: Glycerophosphodiester phosphodiesterase (Glycerophosphoserine) | Glycerophosphoserine + H2O -> Glycerol 3-phosphate + H+ + L-Serine | cytosol | 3.1.4.46 | CBJ01876_1 or CBJ03196_1 | -
GPDDA3pp: Glycerophosphodiester phosphodiesterase (Glycerophosphoserine) | Glycerophosphoserine + H2O -> Glycerol 3-phosphate + H+ + L-Serine | periplasm | 3.1.4.46 | CBJ01876_1 | -
GPDDA5: Glycerophosphodiester phosphodiesterase (Glycerophosphoinositol) | Sn-Glycero-3-phospho-1-inositol + H2O -> Glycerol 3-phosphate + H+ + Myo-Inositol | cytosol | 3.1.4.44 | CBJ01876_1 or CBJ03196_1 | -
GPDDA5pp: Glycerophosphodiester phosphodiesterase (Glycerophosphoinositol) | Sn-Glycero-3-phospho-1-inositol + H2O -> Glycerol 3-phosphate + H+ + Myo-Inositol | periplasm | 3.1.4.44 | CBJ01876_1 | -
LPLIPAL2A120: Lysophospholipase L2 (2-acylglycerophosphotidate, n-C12:0) | 2-dodecanoyl-sn-glycerol 3-phosphate + H2O -> Dodecanoate (n-C12:0) + Glycerol 3-phosphate + 2 H+ | cytosol | 3.1.1.5 | CBJ03607_1 | -
LPLIPAL2A140: Lysophospholipase L2 (2-acylglycerophosphotidate, n-C14:0) | 2-tetradecanoyl-sn-glycerol 3-phosphate + H2O -> Glycerol 3-phosphate + 2 H+ + Tetradecanoate (n-C14:0) | cytosol | 3.1.1.5 | CBJ03607_1 | -
LPLIPAL2A141: Lysophospholipase L2 (2-acylglycerophosphotidate, n-C14:1) | 2-tetradec-7-enoyl-sn-glycerol 3-phosphate + H2O -> Glycerol 3-phosphate + 2 H+ + Tetradecenoate (n-C14:1) | cytosol | 3.1.1.5 | CBJ03607_1 | -
LPLIPAL2A160: Lysophospholipase L2 (2-acylglycerophosphotidate, n-C16:0) | 2-hexadecanoyl-sn-glycerol 3-phosphate + H2O -> Glycerol 3-phosphate + 2 H+ + Hexadecanoate (n-C16:0) | cytosol | 3.1.1.5 | CBJ03607_1 | -